One subsystem of blankName (saracardoso/Metabolic_Models), a genome-scale metabolic model of Homo sapiens: 8 reactions and 7 genes.

- 3-sulfinoalanine + AKG + H+ → 3-sulfinylpyruvic acid + glutamate in the cytosol. MAR03861 (EC 2.6.1.1), encoded by GOT1. KEGG R02619.
- 3-sulfinylpyruvic acid + H2O → H+ + pyruvate + sulfite in the cytosol. MAR03851, no gene assigned. KEGG R04861; MetaNetX MNXR109172.
- 3-sulfinylpyruvic acid + H2O → H+ + pyruvate + sulfite in the mitochondria. MAR03866, no gene assigned. KEGG R04861.
- SAM + THF → 5-methyl-THF + SAH in the cytosol. MAR03915 (EC 2.1.1.8), encoded by HNMT.
- H2O + PAP → AMP + Pi in the cytosol. MAR04084 (EC 3.1.3.7), encoded by BPNT2 or BPNT1. PMID 10224133. KEGG R00188; MetaNetX MNXR96321.
- H2O + PAPS → adenylyl sulfate + Pi in the cytosol. MAR04187 (EC 3.1.3.7), encoded by BPNT2 or BPNT1. PMID 10224133. KEGG R00508; MetaNetX MNXR96322.
- dimethylglycine + H+ + SAH → SAM + sarcosine in the cytosol. MAR04701 (EC 1.5.8.4), encoded by SARDH or DMGDH. KEGG R07243; MetaNetX MNXR110928.
- H2O + H2S2O3 → 2 H+ + H2S + sulfate in the cytosol. MAR04840 (EC 1.1.1.50), encoded by AKR1C4. KEGG R00864; MetaNetX MNXR105387.

Genes: GOT1, HNMT, BPNT2, BPNT1, SARDH, DMGDH, AKR1C4

Subsystem: Sulfur metabolism